One subsystem of Generated by homology with MetaCyc database (JunGeng/Microbiota-D3), a genome-scale metabolic model of Limosilactobacillus fermentum IFO 3956: 3 reactions and 5 genes.

- UDP-N-acetyl-alpha-D-muramoyl-L-alanyl-gamma-D-glutamyl-L-lysyl-D-alanyl-D-alanine + di-trans,octa-cis-undecaprenyl phosphate <-> undecaprenyl-diphospho-N-acetylmuramoyl-L-alanyl-gamma-D-glutamyl-L-lysyl- D-alanyl-D-alanine + UMP in the system. UDP-N-acetylmuramoyl-L-alanyl-D-glutamyl-meso-2,6-diaminopimelyl-D-alanyl-D-alanine:di-trans,poly-cis-undecaprenyl phosphate phospho-N-acetylmuramoyl-pentapeptide-transferase (EC 2.7.8.13), encoded by WP_012390997.1.
- 2 ditrans,octacis-undecaprenyldiphospho-N-acetyl-(N-acetylglucosaminyl)muramoyl-L-alanyl-gamma-D-isoglutaminyl-L-lysyl-(glycyl)5-D-alanyl-D-alanine -> a peptidoglycan dimer (S. aureus) + H+ + di-trans,octa-cis-undecaprenyl diphosphate in the system. peptidoglycan glycosyltransferase (EC 2.4.1.129), encoded by WP_012391407.1 or WP_014562557.1.
- 2 a peptidoglycan dimer (S. aureus) -> a peptidoglycan with D,D cross-link (S. aureus) + D-alanine in the system. peptidoglycan DD transpeptidase (EC 3.4.16.4), encoded by WP_003686326.1 or WP_012391407.1 or WP_012391466.1 or WP_014562557.1.

Subsystem: peptidoglycan biosynthesis II (staphylococci)